One subsystem of test_dfba_model (Halo-GEM), a genome-scale metabolic model of an organism that the file does not name: 6 reactions and 2 genes.

1. NAD-dependent formate dehydrogenase;NAD+-dependent formate dehydrogenase (reversible) (arm)
   CO2 + NADH => pmet_1.2.1.2-RXN_REV  (cytosol)

2. NAD-dependent formate dehydrogenase;NAD+-dependent formate dehydrogenase (reversible) (No1), EC 1.17.1.9
   pmet_1.2.1.2-RXN_REV + 2.3162e-05 prot_TD01GL000419 => formate + NAD+  (cytosol)
   Genes: TD01GL000419

3. NAD-dependent formate dehydrogenase;NAD+-dependent formate dehydrogenase (arm)
   formate + NAD+ => pmet_1.2.1.2-RXN  (cytosol)

4. NAD-dependent formate dehydrogenase;NAD+-dependent formate dehydrogenase (No1), EC 1.17.1.9
   pmet_1.2.1.2-RXN + 6.13837e-08 prot_TD01GL000419 => CO2 + NADH  (cytosol)
   Genes: TD01GL000419

5. NAD-dependent formate dehydrogenase;NAD+-dependent formate dehydrogenase (No2), EC 1.17.1.9
   pmet_1.2.1.2-RXN + 4.78274e-07 prot_TD01GL000420 => CO2 + NADH  (cytosol)
   Genes: TD01GL000420

6. NAD-dependent formate dehydrogenase;NAD+-dependent formate dehydrogenase (reversible) (No2), EC 1.17.1.9
   pmet_1.2.1.2-RXN_REV + 5.23273e-08 prot_TD01GL000420 => formate + NAD+  (cytosol)
   Genes: TD01GL000420

Genes: TD01GL000419, TD01GL000420

Subsystem: oxalate degradation VI;oxalate degradation III;formate oxidation to CO2;purine nucleobases degradation II (anaerobic);purine nucleobases degradation I (anaerobic)